AGORA2 Staphylococcus aureus M1034: Beta-alanine metabolism
Organism: Staphylococcus aureus M1034
4 reactions and 3 genes.

1. Aminobutyraldehyde Dehydrogenase, EC 1.2.1.-, 1.2.1.19, 1.2.1.3
   4-Aminobutanal + Water + Nicotinamide adenine dinucleotide -> 4-Aminobutanoate + 2 proton + Nicotinamide adenine dinucleotide - reduced  (cytosol)
   Genes: WUS_RS08400 or WUS_RS09430

2. 4-Aminobutyraldehyde:nad[c]+ oxidoreductase, EC 1.2.1.3
   4-Aminobutanal + Water + Nicotinamide adenine dinucleotide phosphate <-> 4-Aminobutanoate + 2 proton + Nicotinamide adenine dinucleotide phosphate - reduced  (cytosol)
   Genes: WUS_RS08400 or WUS_RS09430

3. Aspartate 1-Decarboxylase, EC 4.1.1.11, 4.1.1.15
   L-aspartate + proton -> beta-alanine + Carbon dioxide  (cytosol)
   Genes: 1169259.3.421.peg

4. Beta-Aminopropion Aldehyde:NAD+ Oxidoreductase
   beta-Aminopropion aldehyde + Water + Nicotinamide adenine dinucleotide -> beta-alanine + 2 proton + Nicotinamide adenine dinucleotide - reduced  (cytosol)
   Genes: WUS_RS09430 or WUS_RS08400

Genes: WUS_RS08400, WUS_RS09430, 1169259.3.421.peg